Pyrimidine metabolism in Eubacterium eligens ATCC 27750
Subsystem of EMBL GEMs Eubacterium eligens ATCC 27750, a genome-scale metabolic model of Eubacterium eligens ATCC 27750. It holds 3 reactions and 4 genes.
The model file names no subsystems; reactions are grouped by the subsystem or pathway that their identifiers have in BiGG, VMH, KEGG or MetaCyc, so a group may be only a fragment of its pathway.

1. DCMP deaminase, EC 3.5.4.12
   DCMP + H+ + H2O <=> DUMP + Ammonium  (cytosol)
   Genes: EUBELI_RS09320 or EUBELI_RS12560

2. Pyrimidine-nucleoside phosphorylase (cytosine), EC 2.4.2.2
   Cytosine + Alpha-D-Ribose 1-phosphate => Cytidine + Phosphate  (cytosol)
   Genes: EUBELI_RS05385

3. Uridine kinase (ITP:Uridine), EC 2.7.1.48
   ITP + Uridine => H+ + IDP + UMP  (cytosol)
   Genes: EUBELI_RS03250